Cardiolipin Biosynthesis CL(10:0/19:0/23:0/23:0) (SMP0178907, PW180599)

Organism: Homo sapiens
Category: Metabolic

Description:
Cardiolipin (CL) is an important component of the inner mitochondrial membrane where it constitutes about 20% of the total lipid composition. It is essential for the optimal function of numerous enzymes that are involved in mitochondrial energy metabolism (Wikipedia). Cardiolipin biosynthesis occurs mainly in the mitochondria, but there also exists an alternative synthesis route for CDP-diacylglycerol that takes place in the endoplasmic reticulum. This second route may supplement this pathway. All membrane-localized enzymes are coloured dark green in the image. First, dihydroxyacetone phosphate (or glycerone phosphate) from glycolysis is used by the cytosolic enzyme glycerol-3-phosphate dehydrogenase [NAD(+)] to synthesize sn-glycerol 3-phosphate. Second, the mitochondrial outer membrane enzyme glycerol-3-phosphate acyltransferase esterifies an acyl-group to the sn-1 position of sn-glycerol 3-phosphate to form 1-acyl-sn-glycerol 3-phosphate (lysophosphatidic acid or LPA). Third, the enzyme 1-acyl-sn-glycerol-3-phosphate acyltransferase converts LPA into phosphatidic acid (PA or 1,2-diacyl-sn-glycerol 3-phosphate) by esterifying an acyl-group to the sn-2 position of the glycerol backbone. PA is then transferred to the inner mitochondrial membrane to continue cardiolipin synthesis. Fourth, magnesium-dependent phosphatidate cytidylyltransferase catalyzes the conversion of PA into CDP-diacylglycerol. Fifth, CDP-diacylglycerol--glycerol-3-phosphate 3-phosphatidyltransferase synthesizes phosphatidylglycerophosphate (PGP). Sixth, phosphatidylglycerophosphatase and protein-tyrosine phosphatase dephosphorylates PGP to form phosphatidylglycerol (PG). Last, cardiolipin synthase catalyzes the synthesis of cardiolipin by transferring a phosphatidyl group from a second CDP-diacylglycerol to PG. It requires a divalent metal cation cofactor.

Reactions among these elements:
1. Dihydroxyacetone phosphate + NADH => Glycerol 3-phosphate + NAD; catalysed by Glycerol-3-phosphate dehydrogenase [NAD(+)], cytoplasmic (GPD1)
2. Decanoyl-CoA + Glycerol 3-phosphate => Coenzyme A + LysoPA(10:0/0:0); catalysed by Glycerol-3-phosphate acyltransferase (GPAM), glycerol-3-phosphate acyltransferase
3. LysoPA(10:0/0:0) + Nonadecanoyl-CoA => Coenzyme A + PA(10:0/19:0); catalysed by 1-Acyl-sn-glycerol-3-phosphate acyltransferase epsilon

Proteins:
Glycerol-3-phosphate dehydrogenase [NAD(+)], cytoplasmic (GPD1, P21695); 1-Acyl-sn-glycerol-3-phosphate acyltransferase epsilon (AGPAT5, Q9NUQ2); Phosphatidate cytidylyltransferase 2 (CDS2, O95674); CDP-diacylglycerol--glycerol-3-phosphate 3-phosphatidyltransferase, mitochondrial (PGS1, Q32NB8); Phosphatidylglycerophosphatase and protein-tyrosine phosphatase 1 (PTPMT1, Q8WUK0)

Metabolites:
Cytidine monophosphate; Cytidine triphosphate; Decanoyl-CoA; Dihydroxyacetone phosphate; Glycerol 3-phosphate; LysoPA(10:0/0:0); NAD; NADH; Nonadecanoyl-CoA; PA(10:0/19:0); PG(16:0/16:0)

References:
PMID 16678169, PMID 21173190, PMID 22409430, PMID 18238778, PMID 16460752, PMID 24549054, PMID 7772607, PMID 14702039, PMID 17974005